1531.0 (lanl/friendlyNets): Pyruvate metabolism
Organism: Enterocloster clostridioformis
8 reactions and 14 genes.
The model file names no subsystems; reactions are grouped by the subsystem or pathway that their identifiers have in BiGG, VMH, KEGG or MetaCyc, so a group may be only a fragment of its pathway.

1. oxaloacetate carboxy-lyase (pyruvate-forming) (rxn00162_c0), EC 1.1.1.38, 1.1.1.40, 4.1.1.112
   Oxaloacetate + H+ -> CO2 + Pyruvate  (cytosol)
   Genes: QIX93703.1 or QIX92613.1 or QIX92614.1

2. ATP:pyruvate,phosphate phosphotransferase (rxn00151_c0), EC 2.7.9.1
   ATP + Phosphate + Pyruvate -> PPi + AMP + Phosphoenolpyruvate + 2 H+  (cytosol)
   Genes: QIX92944.1

3. (R)-Lactaldehyde:NAD+ oxidoreductase (rxn01831_c0), EC 1.1.1.21, 1.1.1.78, 1.1.1.79
   D-Lactaldehyde + NAD <-> NADH + H+ + 2-Oxopropanal  (cytosol)
   Genes: QIX92916.1 or QIX92916.1

4. (R)-S-Lactoylglutathione methylglyoxal-lyase (isomerizing) (rxn01834_c0), EC 4.4.1.5
   (R)-S-Lactoylglutathione <-> GSH + 2-Oxopropanal  (cytosol)
   Genes: QIX89584.1

5. (S)-lactaldehyde:NAD+ oxidoreductase (rxn01053_c0), EC 1.2.1.-, 1.2.1.21, 1.2.1.22
   L-Lactaldehyde + H2O + NAD <-> NADH + 2 H+ + L-Lactate  (cytosol)
   Genes: QIX92365.1

6. Acetyl phosphate phosphohydrolase (rxn00227_c0), EC 3.6.1.7
   H2O + Acetylphosphate -> Phosphate + Acetate + H+  (cytosol)
   Genes: QIX93697.1

7. (S)-Malate:NADP+ oxidoreductase(oxaloacetate-decarboxylating) (rxn00161_c0), EC 1.1.1.40
   NADP + L-Malate -> NADPH + CO2 + Pyruvate  (cytosol)
   Genes: QIX89910.1 or QIX89310.1

8. Acetyl-CoA:formate C-acetyltransferase (rxn00157_c0), EC 2.3.1.54
   Acetyl-CoA + Formate -> CoA + Pyruvate  (cytosol)
   Genes: QIX89716.1 or QIX91630.1 or QIX91642.1 or QIX91643.1

Genes: QIX93703.1, QIX92613.1, QIX92614.1, QIX92916.1, QIX92365.1, QIX92944.1, QIX93697.1, QIX89910.1, QIX89310.1, QIX89716.1, QIX91630.1, QIX91642.1, QIX91643.1, QIX89584.1